# Metabolic pathways - Poecilia mexicana (shortfin molly) (part 6 of 14)
KEGG pathway pmei01100
Organism: Poecilia mexicana (shortfin molly) (Eukaryotes > Animals > Fishes > other Teleostei)
Projected from a reference pathway through KEGG orthologs, so not all of it need apply to this organism.

[Bile acid biosynthesis, cholesterol => cholate/chenodeoxycholate (module M00104, partly present)]
4) 4-Cholesten-7alpha,12alpha-diol-3-one <=> 7alpha,12alpha-Dihydroxy-5beta-cholestan-3-one. 7alpha,12alpha-Dihydroxy-5beta-cholestan-3-one + NADP+ <=> 4-Cholesten-7alpha,12alpha-diol-3-one + NADPH + H+ (R04823, EC 1.3.1.3). Catalysed by 3-oxo-5-beta-steroid 4-dehydrogenase: 106916617, 106917221.
5) 7alpha,12alpha-Dihydroxy-5beta-cholestan-3-one <=> 3alpha,7alpha,12alpha-Trihydroxy-5beta-cholestane. Reaction R04824 or R04825. No gene is listed for this step.
6) 3alpha,7alpha,12alpha-Trihydroxy-5beta-cholestane <=> 3alpha,7alpha,12alpha,26-Tetrahydroxy-5beta-cholestane. 3alpha,7alpha,12alpha-Trihydroxy-5beta-cholestane + Oxygen + 2 H+ + 2 Reduced adrenal ferredoxin <=> 3alpha,7alpha,12alpha,26-Tetrahydroxy-5beta-cholestane + H2O + 2 Oxidized adrenal ferredoxin (R04807, EC 1.14.15.15). Catalysed by cholestanetriol 26-monooxygenase: 106916312, cyp27a2 (106919596), cyp27a3 (106926480).
7) 3alpha,7alpha,12alpha,26-Tetrahydroxy-5beta-cholestane <=> 3alpha,7alpha,12alpha-Trihydroxy-5beta-cholestan-26-al (R08759, EC 1.14.15.15). Catalysed by cholestanetriol 26-monooxygenase: 106916312, cyp27a2, cyp27a3.
8) 3alpha,7alpha,12alpha-Trihydroxy-5beta-cholestan-26-al <=> 3alpha,7alpha,12alpha-Trihydroxy-5beta-cholestanoate. 3alpha,7alpha,12alpha-Trihydroxy-5beta-cholestan-26-al + Oxygen + 2 H+ + 2 Reduced adrenal ferredoxin <=> 3alpha,7alpha,12alpha-Trihydroxy-5beta-cholestanoate + H2O + 2 Oxidized adrenal ferredoxin (R08761, EC 1.14.15.15). Catalysed by cholestanetriol 26-monooxygenase: 106916312, cyp27a2, cyp27a3.
9) 3alpha,7alpha,12alpha-Trihydroxy-5beta-cholestanoate <=> (25R)-3alpha,7alpha,12alpha-Trihydroxy-5beta-cholestan-26-oyl-CoA. Reaction R08733. No gene is listed for this step.
10) (25R)-3alpha,7alpha,12alpha-Trihydroxy-5beta-cholestan-26-oyl-CoA <=> (25S)-3alpha,7alpha,12alpha-Trihydroxy-5beta-cholestan-26-oyl-CoA (R08734, EC 5.1.99.4). Catalysed by alpha-methylacyl-CoA racemase: amacr (106912192).
11) (25S)-3alpha,7alpha,12alpha-Trihydroxy-5beta-cholestan-26-oyl-CoA <=> (24E)-3alpha,7alpha,12alpha-Trihydroxy-5beta-cholest-24-enoyl-CoA. Reaction R08735. No gene is listed for this step.
12) (24E)-3alpha,7alpha,12alpha-Trihydroxy-5beta-cholest-24-enoyl-CoA <=> (24R,25R)-3alpha,7alpha,12alpha,24-Tetrahydroxy-5beta-cholestanoyl-CoA. (24R,25R)-3alpha,7alpha,12alpha,24-Tetrahydroxy-5beta-cholestanoyl-CoA <=> (24E)-3alpha,7alpha,12alpha-Trihydroxy-5beta-cholest-24-enoyl-CoA + H2O (R04813, EC 4.2.1.107). Catalysed by (3R)-3-hydroxyacyl-CoA dehydrogenase / 3a,7a,12a-trihydroxy-5b-cholest-24-enoyl-CoA hydratase / enoyl-CoA hydratase 2: hsd17b4.
13) (24R,25R)-3alpha,7alpha,12alpha,24-Tetrahydroxy-5beta-cholestanoyl-CoA <=> 3alpha,7alpha,12alpha-Trihydroxy-5beta-24-oxocholestanoyl-CoA. (24R,25R)-3alpha,7alpha,12alpha,24-Tetrahydroxy-5beta-cholestanoyl-CoA + NAD+ <=> 3alpha,7alpha,12alpha-Trihydroxy-5beta-24-oxocholestanoyl-CoA + NADH + H+ (R04812, EC 1.1.1.-). Catalysed by (3R)-3-hydroxyacyl-CoA dehydrogenase / 3a,7a,12a-trihydroxy-5b-cholest-24-enoyl-CoA hydratase / enoyl-CoA hydratase 2: hsd17b4.
14) 3alpha,7alpha,12alpha-Trihydroxy-5beta-24-oxocholestanoyl-CoA <=> Choloyl-CoA. Propanoyl-CoA + Choloyl-CoA <=> CoA + 3alpha,7alpha,12alpha-Trihydroxy-5beta-24-oxocholestanoyl-CoA (R03719, EC 2.3.1.176). Catalysed by sterol carrier protein 2: scp2a.
15) Choloyl-CoA <=> Cholic acid. Choloyl-CoA + H2O <=> Cholic acid + CoA (R07296, EC 3.1.2.27). Catalysed by bile acid-CoA:amino acid N-acyltransferase: 106906822; acyl-CoA thioesterase 8: 106910883, acot8 (106911348).
16) From the product of step 2: 7alpha-Hydroxycholest-4-en-3-one <=> 7alpha-Hydroxy-5beta-cholestan-3-one. 7alpha-Hydroxy-5beta-cholestan-3-one + NADP+ <=> 7alpha-Hydroxycholest-4-en-3-one + NADPH + H+ (R04817, EC 1.3.1.3). Catalysed by 3-oxo-5-beta-steroid 4-dehydrogenase: 106916617, 106917221.
17) 7alpha-Hydroxy-5beta-cholestan-3-one <=> 3alpha,7alpha-Dihydroxy-5beta-cholestane. Reaction R04818 or R04819. No gene is listed for this step.
18) 3alpha,7alpha-Dihydroxy-5beta-cholestane <=> 3alpha,7alpha,26-Trihydroxy-5beta-cholestane. 3alpha,7alpha-Dihydroxy-5beta-cholestane + Oxygen + 2 H+ + 2 Reduced adrenal ferredoxin <=> 3alpha,7alpha,26-Trihydroxy-5beta-cholestane + H2O + 2 Oxidized adrenal ferredoxin (R04806, EC 1.14.15.15). Catalysed by cholestanetriol 26-monooxygenase: 106916312, cyp27a2, cyp27a3.
19) 3alpha,7alpha,26-Trihydroxy-5beta-cholestane <=> 3alpha,7alpha-Dihydroxy-5beta-cholestan-26-al (R08758, EC 1.14.15.15). Catalysed by cholestanetriol 26-monooxygenase: 106916312, cyp27a2, cyp27a3.
20) 3alpha,7alpha-Dihydroxy-5beta-cholestan-26-al <=> 3alpha,7alpha-Dihydroxy-5beta-cholestanate. 3alpha,7alpha-Dihydroxy-5beta-cholestan-26-al + Oxygen + 2 H+ + 2 Reduced adrenal ferredoxin <=> 3alpha,7alpha-Dihydroxy-5beta-cholestanate + H2O + 2 Oxidized adrenal ferredoxin (R08760, EC 1.14.15.15). Catalysed by cholestanetriol 26-monooxygenase: 106916312, cyp27a2, cyp27a3.
21) 3alpha,7alpha-Dihydroxy-5beta-cholestanate <=> (25R)-3alpha,7alpha-Dihydroxy-5beta-cholestanoyl-CoA. Reaction R08738. No gene is listed for this step.
22) (25R)-3alpha,7alpha-Dihydroxy-5beta-cholestanoyl-CoA <=> (25S)-3alpha,7alpha-Dihydroxy-5beta-cholestanoyl-CoA (R08739, EC 5.1.99.4). Catalysed by alpha-methylacyl-CoA racemase: amacr.
23) (25S)-3alpha,7alpha-Dihydroxy-5beta-cholestanoyl-CoA <=> (24E)-3alpha,7alpha-Dihydroxy-5beta-cholest-24-enoyl-CoA. Reaction R08740. No gene is listed for this step.
24) (24E)-3alpha,7alpha-Dihydroxy-5beta-cholest-24-enoyl-CoA <=> (24R,25R)-3alpha,7alpha,24-Trihydroxy-5beta-cholestanoyl-CoA. (24E)-3alpha,7alpha-Dihydroxy-5beta-cholest-24-enoyl-CoA + H2O <=> (24R,25R)-3alpha,7alpha,24-Trihydroxy-5beta-cholestanoyl-CoA (R04809, EC 4.2.1.107). Catalysed by (3R)-3-hydroxyacyl-CoA dehydrogenase / 3a,7a,12a-trihydroxy-5b-cholest-24-enoyl-CoA hydratase / enoyl-CoA hydratase 2: hsd17b4.
25) (24R,25R)-3alpha,7alpha,24-Trihydroxy-5beta-cholestanoyl-CoA <=> 3alpha,7alpha-Dihydroxy-5beta-24-oxocholestanoyl-CoA. (24R,25R)-3alpha,7alpha,24-Trihydroxy-5beta-cholestanoyl-CoA + NAD+ <=> 3alpha,7alpha-Dihydroxy-5beta-24-oxocholestanoyl-CoA + NADH + H+ (R04810, EC 1.1.1.-). Catalysed by (3R)-3-hydroxyacyl-CoA dehydrogenase / 3a,7a,12a-trihydroxy-5b-cholest-24-enoyl-CoA hydratase / enoyl-CoA hydratase 2: hsd17b4.
26) 3alpha,7alpha-Dihydroxy-5beta-24-oxocholestanoyl-CoA <=> Chenodeoxycholoyl-CoA. Propanoyl-CoA + Chenodeoxycholoyl-CoA <=> CoA + 3alpha,7alpha-Dihydroxy-5beta-24-oxocholestanoyl-CoA (R04811, EC 2.3.1.176). Catalysed by sterol carrier protein 2: scp2a.
27) Chenodeoxycholoyl-CoA <=> Chenodeoxycholate. Chenodeoxycholate + CoA <=> Chenodeoxycholoyl-CoA + H2O (R03974, EC 3.1.2.27). Catalysed by bile acid-CoA:amino acid N-acyltransferase: 106906822; acyl-CoA thioesterase 8: 106910883, acot8.

[Photorespiration (module M00532, partly present)]
1) D-Ribulose 1,5-bisphosphate <=> 2-Phosphoglycolate + 3-Phospho-D-glycerate. Reaction R03140. No gene is listed for this step.
2) 2-Phosphoglycolate <=> Glycolate. 2-Phosphoglycolate + H2O <=> Glycolate + Orthophosphate (R01334, EC 3.1.3.18). Catalysed by phosphoglycolate phosphatase: pgp (106908930).
3) Glycolate + Oxygen <=> Glyoxylate + Hydrogen peroxide (R00475, EC 1.1.3.15). Catalysed by (S)-2-hydroxy-acid oxidase: hao2 (106917523), hao1 (106917913).
4) Hydrogen peroxide => Oxygen. 2 Hydrogen peroxide <=> Oxygen + 2 H2O (R00009, EC 1.11.1.6). Catalysed by catalase: cat (106905011).
5) From the product of step 3: Glyoxylate + L-Glutamate <=> 2-Oxoglutarate + Glycine. Glycine + 2-Oxoglutarate <=> Glyoxylate + L-Glutamate (R00372, EC 2.6.1.44). Catalysed by alanine-glyoxylate transaminase / (R)-3-amino-2-methylpropionate-pyruvate transaminase: agxt2 (106918658); alanine-glyoxylate transaminase / serine-glyoxylate transaminase / serine-pyruvate transaminase: agxtb (106903813), agxta (106925048).
  Alternative to step 5: Glyoxylate <=> Glycine. L-Alanine + Glyoxylate <=> Pyruvate + Glycine (R00369, EC 2.6.1.44). Catalysed by alanine-glyoxylate transaminase / (R)-3-amino-2-methylpropionate-pyruvate transaminase: agxt2; alanine-glyoxylate transaminase / serine-glyoxylate transaminase / serine-pyruvate transaminase: agxtb, agxta.
6) Glycine <=> L-Serine. Reaction R00945 (shmt2, 106924114, 106933454, shmt1), as in step 1 of module M00141.
7) L-Serine + Glyoxylate <=> Hydroxypyruvate + Glycine (R00588, EC 2.6.1.45). Catalysed by alanine-glyoxylate transaminase / serine-glyoxylate transaminase / serine-pyruvate transaminase: agxtb, agxta.
8) Hydroxypyruvate <=> D-Glycerate. D-Glycerate + NAD+ <=> Hydroxypyruvate + NADH + H+ (R01388, EC 1.1.1.81). Catalysed by glyoxylate/hydroxypyruvate reductase: grhprb (106906459), grhpra (106920313). Alternatively: D-Glycerate + NADP+ <=> Hydroxypyruvate + NADPH + H+ (R01392, EC 1.1.1.79, 1.1.1.81). Catalysed by glyoxylate/hydroxypyruvate reductase: grhprb, grhpra.
9) D-Glycerate <=> 3-Phospho-D-glycerate. Reaction R01514. No gene is listed for this step.
10) From the product of step 7: Glycine <=> Ammonia. Reaction R01221 (gldc, dld, amt, gcshb, 106924861), as in step 4 of module M00621.

[Tetrahydrofolate biosynthesis, GTP => THF (module M00126, partly present)]
1) GTP <=> Formamidopyrimidine nucleoside triphosphate. Reaction R00428 (gch2, gch1), as in step 1 of module M00842.
2) Formamidopyrimidine nucleoside triphosphate <=> 2,5-Diaminopyrimidine nucleoside triphosphate. Reaction R05046 (gch2, gch1), as in step 2 of module M00842.
3) 2,5-Diaminopyrimidine nucleoside triphosphate <=> 2,5-Diamino-6-(5'-triphosphoryl-3',4'-trihydroxy-2'-oxopentyl)-amino-4-oxopyrimidine. Reaction R05048 (gch2, gch1), as in step 3 of module M00842.
4) 2,5-Diamino-6-(5'-triphosphoryl-3',4'-trihydroxy-2'-oxopentyl)-amino-4-oxopyrimidine <=> 7,8-Dihydroneopterin 3'-triphosphate. Reaction R04639 (gch2, gch1), as in step 4 of module M00842.
5) 7,8-Dihydroneopterin 3'-triphosphate <=> Dihydroneopterin phosphate. Reaction R04638. No gene is listed for this step.
6) Dihydroneopterin phosphate <=> 7,8-Dihydroneopterin. Reaction R04621. No gene is listed for this step.
  Alternative to steps 5-6: 7,8-Dihydroneopterin 3'-triphosphate <=> 7,8-Dihydroneopterin. 7,8-Dihydroneopterin 3'-triphosphate + 3 H2O <=> 7,8-Dihydroneopterin + 3 Orthophosphate (R04620, EC 3.1.3.1). Catalysed by alkaline phosphatase: alp3 (106920616), alpl (106930030), alpi.2 (106932653), alpi.1 (106932659).
7) 7,8-Dihydroneopterin <=> 6-(Hydroxymethyl)-7,8-dihydropterin. Reaction R03504. No gene is listed for this step.
8) 6-(Hydroxymethyl)-7,8-dihydropterin <=> 6-Hydroxymethyl-7,8-dihydropterin diphosphate. Reaction R03503. No gene is listed for this step.
9) From the product of step 7: 6-(Hydroxymethyl)-7,8-dihydropterin <=> Dihydropteroate. Reaction R03066. No gene is listed for this step.
10) From the product of step 8: 6-Hydroxymethyl-7,8-dihydropterin diphosphate <=> Dihydropteroate. Reaction R03067. No gene is listed for this step.
11) Dihydropteroate <=> Dihydrofolate. ATP + Dihydropteroate + L-Glutamate <=> ADP + Orthophosphate + Dihydrofolate (R02237, EC 6.3.2.17). Catalysed by folylpolyglutamate synthase: fpgs (106924597).
12) Dihydrofolate <=> Tetrahydrofolate. Tetrahydrofolate + NAD+ <=> Dihydrofolate + NADH + H+ (R00936, EC 1.5.1.3). Catalysed by dihydrofolate reductase: dhfr (106910275), 106926176. Alternatively: Tetrahydrofolate + NADP+ <=> Dihydrofolate + NADPH + H+ (R00939, EC 1.5.1.3). Catalysed by dihydrofolate reductase: dhfr, 106926176.

[De novo purine biosynthesis, PRPP + glutamine => IMP (module M00048, partly present)]
1) 5-Phospho-alpha-D-ribose 1-diphosphate + L-Glutamine <=> 5-Phosphoribosylamine. 5-Phosphoribosylamine + Diphosphate + L-Glutamate <=> L-Glutamine + 5-Phospho-alpha-D-ribose 1-diphosphate + H2O (R01072, EC 2.4.2.14). Catalysed by amidophosphoribosyltransferase: ppat (106919642).
2) 5-Phosphoribosylamine <=> 5'-Phosphoribosylglycinamide. ATP + 5-Phosphoribosylamine + Glycine <=> ADP + Orthophosphate + 5'-Phosphoribosylglycinamide (R04144, EC 6.3.4.13). Catalysed by phosphoribosylamine--glycine ligase / phosphoribosylglycinamide formyltransferase / phosphoribosylformylglycinamidine cyclo-ligase: gart (106910957).
3) 5'-Phosphoribosylglycinamide <=> 5'-Phosphoribosyl-N-formylglycinamide. 10-Formyltetrahydrofolate + 5'-Phosphoribosylglycinamide <=> Tetrahydrofolate + 5'-Phosphoribosyl-N-formylglycinamide (R04325, EC 2.1.2.2). Catalysed by phosphoribosylamine--glycine ligase / phosphoribosylglycinamide formyltransferase / phosphoribosylformylglycinamidine cyclo-ligase: gart.
4) 5'-Phosphoribosyl-N-formylglycinamide <=> 2-(Formamido)-N1-(5'-phosphoribosyl)acetamidine. ATP + 5'-Phosphoribosyl-N-formylglycinamide + L-Glutamine + H2O <=> ADP + Orthophosphate + 2-(Formamido)-N1-(5'-phosphoribosyl)acetamidine + L-Glutamate (R04463, EC 6.3.5.3). Catalysed by phosphoribosylformylglycinamidine synthase: pfas (106920685).
5) 2-(Formamido)-N1-(5'-phosphoribosyl)acetamidine <=> Aminoimidazole ribotide. ATP + 2-(Formamido)-N1-(5'-phosphoribosyl)acetamidine <=> ADP + Orthophosphate + Aminoimidazole ribotide (R04208, EC 6.3.3.1). Catalysed by phosphoribosylamine--glycine ligase / phosphoribosylglycinamide formyltransferase / phosphoribosylformylglycinamidine cyclo-ligase: gart.
6) Aminoimidazole ribotide <=> 5-Carboxyamino-1-(5-phospho-D-ribosyl)imidazole. Reaction R07404. No gene is listed for this step.
7) 5-Carboxyamino-1-(5-phospho-D-ribosyl)imidazole <=> 1-(5-Phospho-D-ribosyl)-5-amino-4-imidazolecarboxylate. Reaction R07405. No gene is listed for this step.
8) 1-(5-Phospho-D-ribosyl)-5-amino-4-imidazolecarboxylate <=> 1-(5'-Phosphoribosyl)-5-amino-4-(N-succinocarboxamide)-imidazole. Reaction R04591. No gene is listed for this step.
9) 1-(5'-Phosphoribosyl)-5-amino-4-(N-succinocarboxamide)-imidazole <=> 1-(5'-Phosphoribosyl)-5-amino-4-imidazolecarboxamide. 1-(5'-Phosphoribosyl)-5-amino-4-(N-succinocarboxamide)-imidazole <=> Fumarate + 1-(5'-Phosphoribosyl)-5-amino-4-imidazolecarboxamide (R04559, EC 4.3.2.2). Catalysed by adenylosuccinate lyase: adsl.
10) 1-(5'-Phosphoribosyl)-5-amino-4-imidazolecarboxamide <=> 1-(5'-Phosphoribosyl)-5-formamido-4-imidazolecarboxamide. 10-Formyltetrahydrofolate + 1-(5'-Phosphoribosyl)-5-amino-4-imidazolecarboxamide <=> Tetrahydrofolate + 1-(5'-Phosphoribosyl)-5-formamido-4-imidazolecarboxamide (R04560, EC 2.1.2.3). Catalysed by phosphoribosylaminoimidazolecarboxamide formyltransferase / IMP cyclohydrolase: atic (106914613).
11) 1-(5'-Phosphoribosyl)-5-formamido-4-imidazolecarboxamide <=> IMP. IMP + H2O <=> 1-(5'-Phosphoribosyl)-5-formamido-4-imidazolecarboxamide (R01127, EC 3.5.4.10). Catalysed by phosphoribosylaminoimidazolecarboxamide formyltransferase / IMP cyclohydrolase: atic.

[De novo pyrimidine biosynthesis, glutamine (+ PRPP) => UMP (module M00051, partly present)]
1) L-Glutamine <=> Carbamoyl phosphate. 2 ATP + L-Glutamine + HCO3- + H2O <=> 2 ADP + Orthophosphate + L-Glutamate + Carbamoyl phosphate (R00575, EC 6.3.5.5). Catalysed by carbamoyl-phosphate synthase / aspartate carbamoyltransferase / dihydroorotase: cad (106917232).
2) Carbamoyl phosphate <=> N-Carbamoyl-L-aspartate. Carbamoyl phosphate + L-Aspartate <=> Orthophosphate + N-Carbamoyl-L-aspartate (R01397, EC 2.1.3.2). Catalysed by carbamoyl-phosphate synthase / aspartate carbamoyltransferase / dihydroorotase: cad.
3) N-Carbamoyl-L-aspartate <=> (S)-Dihydroorotate. (S)-Dihydroorotate + H2O <=> N-Carbamoyl-L-aspartate (R01993, EC 3.5.2.3). Catalysed by carbamoyl-phosphate synthase / aspartate carbamoyltransferase / dihydroorotase: cad.
4) (S)-Dihydroorotate <=> Orotate. (S)-Dihydroorotate + Quinone <=> Orotate + Hydroquinone (R01868, EC 1.3.5.2). Catalysed by dihydroorotate dehydrogenase: dhodh (106924904).
5) Orotate + 5-Phospho-alpha-D-ribose 1-diphosphate <=> Orotidine 5'-phosphate. Orotidine 5'-phosphate + Diphosphate <=> Orotate + 5-Phospho-alpha-D-ribose 1-diphosphate (R01870, EC 2.4.2.10). Catalysed by uridine monophosphate synthetase: umps (106917214).
6) Orotidine 5'-phosphate <=> UMP. Orotidine 5'-phosphate <=> UMP + CO2 (R00965, EC 4.1.1.23). Catalysed by uridine monophosphate synthetase: umps.

[Malonate semialdehyde pathway, propanoyl-CoA => acetyl-CoA (module M00013, partly present)]
1) Propanoyl-CoA <=> Propenoyl-CoA. Electron-transferring flavoprotein + Propanoyl-CoA <=> Reduced electron-transferring flavoprotein + Propenoyl-CoA (R04432, EC 1.3.8.1). Catalysed by butyryl-CoA dehydrogenase: acads. Alternatively: Propanoyl-CoA + Oxygen <=> Propenoyl-CoA + Hydrogen peroxide (R12356, EC 1.3.3.6). Catalysed by acyl-CoA oxidase: acox3, acox1.
2) Propenoyl-CoA <=> 3-Hydroxypropionyl-CoA. 3-Hydroxypropionyl-CoA <=> Propenoyl-CoA + H2O (R03045, EC 4.2.1.17). Catalysed by enoyl-CoA hydratase: echs1; enoyl-CoA hydratase / 3-hydroxyacyl-CoA dehydrogenase / 3,2-trans-enoyl-CoA isomerase: ehhadh; enoyl-CoA hydratase / long-chain 3-hydroxyacyl-CoA dehydrogenase: hadhab.
3) 3-Hydroxypropionyl-CoA <=> 3-Hydroxypropanoate. 3-Hydroxypropanoate + CoA <=> 3-Hydroxypropionyl-CoA + H2O (R03158, EC 3.1.2.4). Catalysed by 3-hydroxyisobutyryl-CoA hydrolase: hibch (106916299).
4) 3-Hydroxypropanoate <=> 3-Oxopropanoate. Reaction R01608. No gene is listed for this step.
5) 3-Oxopropanoate <=> Acetyl-CoA. 3-Oxopropanoate + CoA + NAD+ <=> Acetyl-CoA + CO2 + NADH + H+ (R00705, EC 1.2.1.18, 1.2.1.27). Catalysed by malonate-semialdehyde dehydrogenase (acetylating) / methylmalonate-semialdehyde dehydrogenase: aldh6a1 (106905308), 106922127. Alternatively: 3-Oxopropanoate + CoA + NADP+ <=> Acetyl-CoA + CO2 + NADPH + H+ (R00706, EC 1.2.1.18). Catalysed by malonate-semialdehyde dehydrogenase (acetylating) / methylmalonate-semialdehyde dehydrogenase: aldh6a1, 106922127.

[Heme biosynthesis, bacteria, glutamyl-tRNA => coproporphyrin III => heme (module M00926, partly present)]
1) L-Glutamyl-tRNA(Glu) <=> (S)-4-Amino-5-oxopentanoate. Reaction R04109. No gene is listed for this step.
2) (S)-4-Amino-5-oxopentanoate <=> 5-Aminolevulinate. Reaction R02272. No gene is listed for this step.
3) 5-Aminolevulinate <=> Porphobilinogen. Reaction R00036 (alad), as in step 2 of module M00868.
4) Porphobilinogen <=> Hydroxymethylbilane. Reaction R00084 (hmbs), as in step 3 of module M00868.
5) Hydroxymethylbilane <=> Uroporphyrinogen III. Reaction R03165 (106912157, uros, 106912389), as in step 4 of module M00868.
6) Uroporphyrinogen III <=> Coproporphyrinogen III. Reaction R03197 (urod), as in step 5 of module M00868.
7) Coproporphyrinogen III <=> Coproporphyrin III. Coproporphyrinogen III + 3 Oxygen <=> Coproporphyrin III + 3 Hydrogen peroxide (R04178, EC 1.3.3.15). Catalysed by protoporphyrinogen/coproporphyrinogen III oxidase: ppox.
8) Coproporphyrin III <=> Fe-coproporphyrin III. Fe-coproporphyrin III + 2 H+ <=> Coproporphyrin III + Fe2+ (R11329, EC 4.99.1.9). Catalysed by protoporphyrin/coproporphyrin ferrochelatase: fech.
9) Fe-coproporphyrin III <=> Heme. Reaction R11522. No gene is listed for this step.

[C19-Steroid hormone biosynthesis (androgen backdoor pathway), pregnenolone => androsterone => dihydrotestosterone (module M00977, partly present)]
1) Pregnenolone <=> 17alpha-Hydroxypregnenolone. Reaction R03783 (cyp17a1, cyp17a2), as in step 1 of module M00110.
2) 17alpha-Hydroxypregnenolone <=> 17alpha-Hydroxyprogesterone. 17alpha-Hydroxypregnenolone + NAD+ <=> 17alpha-Hydroxyprogesterone + NADH + H+ (R03327, EC 1.1.1.145, 5.3.3.1). Catalysed by 3beta-hydroxy-Delta5-steroid dehydrogenase / steroid Delta-isomerase: hsd3b1.
3) 17alpha-Hydroxyprogesterone <=> 5alpha-Pregnan-17alpha-ol-3,20-dione. 5alpha-Pregnan-17alpha-ol-3,20-dione + NADP+ <=> 17alpha-Hydroxyprogesterone + NADPH + H+ (R13215, EC 1.3.1.22). Catalysed by 3-oxo-5-alpha-steroid 4-dehydrogenase 1: srd5a1.
4) 5alpha-Pregnan-17alpha-ol-3,20-dione <=> 5alpha-Pregnane-3alpha,17alpha-diol-20-one. Reaction R13216 or R13217. No gene is listed for this step.
5) 5alpha-Pregnane-3alpha,17alpha-diol-20-one <=> Androsterone. 5alpha-Pregnane-3alpha,17alpha-diol-20-one + [Reduced NADPH---hemoprotein reductase] + Oxygen <=> Androsterone + Acetate + [Oxidized NADPH---hemoprotein reductase] + H2O (R13218, EC 1.14.14.32). Catalysed by steroid 17alpha-monooxygenase / 17alpha-hydroxyprogesterone deacetylase: cyp17a1, cyp17a2.
6) Androsterone <=> Androstan-3alpha,17beta-diol. Androsterone + NADPH + H+ <=> Androstan-3alpha,17beta-diol + NADP+ (R13219, EC 1.1.1.64). Catalysed by testosterone 17beta-dehydrogenase (NADP+): hsd17b3.
7) Androstan-3alpha,17beta-diol <=> Dihydrotestosterone. Androstan-3alpha,17beta-diol + NAD+ <=> Dihydrotestosterone + NADH + H+ (R04330, EC 1.1.1.-). Catalysed by 11-cis-retinol dehydrogenase / 3alpha-hydroxysteroid dehydrogenase: rdh5 (106923335).

[O-glycan biosynthesis, mucin type core (module M00056, partly present)]
1) [Protein]-L-serine + UDP-N-acetyl-D-galactosamine <=> Tn antigen. UDP-N-acetyl-D-galactosamine + [Protein]-L-serine <=> UDP + Tn antigen (R05907, EC 2.4.1.41). Catalysed by polypeptide N-acetylgalactosaminyltransferase: galnt3 (106903878), 106906068, galnt18a (106907070), galnt8 (106910067), 106910253, galnt11 (106911687), 106914731, galnt6 (106914962), 106916508, galnt10 (106916509), galnt16 (106918986), galnt9 (106920899), galnt17 (106921832), galnt4 (106922616), galnt12 (106922617), galnt1 (106923159), galnt5 (106923787), galnt13 (106923835), galnt18b (106923858), galnt2 (106924146), galnt7 (106924932), 106926149, 106926154, galnt14 (106929579).
2) Tn antigen <=> Thomsen-Friedenreich antigen. UDP-D-galactose + Tn antigen <=> UDP + Thomsen-Friedenreich antigen (R05908, EC 2.4.1.122). Catalysed by glycoprotein-N-acetylgalactosamine 3-beta-galactosyltransferase: c1galt1lb (106909625), c1galt1la (106920823), c1galt1a (106921158); C1GALT1-specific chaperone 1: c1galt1c1 (106915303).
3) Thomsen-Friedenreich antigen <=> (Gal)1 (GalNAc)1 (GlcNAc)1 (Ser/Thr)1. UDP-N-acetyl-D-glucosamine + Thomsen-Friedenreich antigen <=> UDP + G00025 (R05912, EC 2.4.1.102). Catalysed by beta-1,3-galactosyl-O-glycosyl-glycoprotein beta-1,6-N-acetylglucosaminyltransferase: gcnt1 (106924505); N-acetylglucosaminyltransferase 3, mucin type: gcnt3 (106919768); beta-1,6-N-acetylglucosaminyltransferase 4: gcnt4 (106931117).
4) From the product of step 1: Tn antigen <=> (GalNAc)1 (GlcNAc)1 (Ser/Thr)1. Reaction R05909. No gene is listed for this step.
5) (GalNAc)1 (GlcNAc)1 (Ser/Thr)1 <=> (GalNAc)1 (GlcNAc)2 (Ser/Thr)1. UDP-N-acetyl-D-glucosamine + G00028 <=> UDP + G00029 (R05915, EC 2.4.1.148). Catalysed by N-acetylglucosaminyltransferase 3, mucin type: gcnt3.
6) From the product of step 1: Tn antigen <=> (GalNAc)1 (GlcNAc)1 (Ser/Thr)1. UDP-N-acetyl-D-glucosamine + Tn antigen <=> UDP + G00031 (R05910, EC 2.4.1.102). Catalysed by beta-1,3-galactosyl-O-glycosyl-glycoprotein beta-1,6-N-acetylglucosaminyltransferase: gcnt1.

[Tyrosine degradation, tyrosine => homogentisate (module M00044, partly present)]
1) L-Tyrosine <=> 3-(4-Hydroxyphenyl)pyruvate. L-Tyrosine + 2-Oxoglutarate <=> 3-(4-Hydroxyphenyl)pyruvate + L-Glutamate (R00734, EC 2.6.1.1, 2.6.1.5). Catalysed by tyrosine aminotransferase: tat; aspartate aminotransferase, cytoplasmic: got1 (106916429), 106927082; aspartate aminotransferase, mitochondrial: got2b (106921977). Alternatively: L-Tyrosine + H2O + Oxygen <=> 3-(4-Hydroxyphenyl)pyruvate + Ammonia + Hydrogen peroxide (R00729, EC 1.4.3.2). Catalysed by L-amino-acid oxidase: il4i1 (106908903), 106911400, 106926808, 106926809, 106926813, 106926815.
2) 3-(4-Hydroxyphenyl)pyruvate <=> Homogentisate. 3-(4-Hydroxyphenyl)pyruvate + Oxygen <=> Homogentisate + CO2 (R02521, EC 1.13.11.27). Catalysed by 4-hydroxyphenylpyruvate dioxygenase: hpda (106918953), hpdb (106921083).
3) Homogentisate <=> 4-Maleylacetoacetate. Homogentisate + Oxygen <=> 4-Maleylacetoacetate (R02519, EC 1.13.11.5). Catalysed by homogentisate 1,2-dioxygenase: hgd (106915724).
4) 4-Maleylacetoacetate <=> 4-Fumarylacetoacetate (R03181, EC 5.2.1.2). Catalysed by maleylacetoacetate isomerase: gstz1 (106905310).
5) 4-Fumarylacetoacetate <=> Acetoacetate + Fumarate. Reaction R01364. No gene is listed for this step.

[NAD biosynthesis, aspartate => quinolinate => NAD (module M00115, partly present)]
1) L-Aspartate <=> Iminoaspartate. L-Aspartate + NAD+ <=> Iminoaspartate + NADH + H+ (R07410, EC 1.4.1.21). Catalysed by aspartate dehydrogenase: aspdh (106931191). Alternatively: L-Aspartate + NADP+ <=> Iminoaspartate + NADPH + H+ (R07407, EC 1.4.1.21). Catalysed by aspartate dehydrogenase: aspdh.
2) Iminoaspartate <=> Quinolinate. Reaction R04292. No gene is listed for this step.
3) Quinolinate <=> Nicotinate D-ribonucleotide. Reaction R03348 (qprt), as in step 7 of module M00912.
4) Nicotinate D-ribonucleotide <=> Deamino-NAD+. Reaction R03005 (nmnat2, nmnat1, nmnat3), as in step 8 of module M00912.
5) Deamino-NAD+ <=> NAD+. Reaction R00257 (nadsyn1), as in step 9 of module M00912.

[Lipoic acid biosynthesis, plants and bacteria, octanoyl-ACP => dihydrolipoyl-E2/H (module M00881, partly present)]
1) Octanoyl-[acp] <=> [Lipoyl-carrier protein E2]-N6-octanoyl-L-lysine. Octanoyl-[acp] + Lipoyl-carrier protein E2 <=> [Lipoyl-carrier protein E2]-N6-octanoyl-L-lysine + Acyl-carrier protein (R12427, EC 2.3.1.181). Catalysed by lipoyltransferase 1: lipt1.
2) [Lipoyl-carrier protein E2]-N6-octanoyl-L-lysine <=> Enzyme N6-(dihydrolipoyl)lysine. [Lipoyl-carrier protein E2]-N6-octanoyl-L-lysine + [Fe-S] cluster scaffold protein carrying a [4Fe-4S]2+ cluster + 2 S-Adenosyl-L-methionine + 2 Reduced [2Fe-2S] ferredoxin + 8 H+ <=> Enzyme N6-(dihydrolipoyl)lysine + [Fe-S] cluster scaffold protein + 2 Hydrogen sulfide + 4 Fe2+ + 2 L-Methionine + 2 5'-Deoxyadenosine + 2 Oxidized [2Fe-2S] ferredoxin (R12423, EC 2.8.1.8). Catalysed by lipoyl synthase: lias.
3) From the substrate of step 1: Octanoyl-[acp] <=> [Glycine cleavage system H]-N6-octanoyl-L-lysine. Reaction R12428 (lipt2), as in step 1 of module M00883.
4) [Glycine cleavage system H]-N6-octanoyl-L-lysine <=> Dihydrolipoylprotein. Reaction R12424 (lias), as in step 2 of module M00883.

[Betaine degradation, bacteria, betaine => pyruvate (module M00975, partly present)]
1) Betaine <=> N,N-Dimethylglycine. Reaction R13016. No gene is listed for this step.
2) N,N-Dimethylglycine <=> Sarcosine. Reaction R01565 (dmgdh), as in step 2 of module M00974.
3) Sarcosine <=> Glycine. Sarcosine + H2O + Oxygen <=> Glycine + Formaldehyde + Hydrogen peroxide (R00610, EC 1.5.3.1). Catalysed by sarcosine oxidase / L-pipecolate oxidase: 106933390.
4) Glycine <=> L-Serine. Reaction R00945 (shmt2, 106924114, 106933454, shmt1), as in step 1 of module M00141.
5) L-Serine <=> Pyruvate. L-Serine <=> Pyruvate + Ammonia (R00220, EC 4.3.1.17, 4.3.1.19). Catalysed by threonine dehydratase: 106909290; L-serine/L-threonine ammonia-lyase: sdsl (106904040), sds (106921227).

[C21-Steroid hormone biosynthesis, progesterone => corticosterone/aldosterone (module M00108, partly present)]
1) Progesterone <=> 11-Deoxycorticosterone. Progesterone + [Reduced NADPH---hemoprotein reductase] + Oxygen <=> 11-Deoxycorticosterone + [Oxidized NADPH---hemoprotein reductase] + H2O (R02213, EC 1.14.14.16). Catalysed by steroid 21-monooxygenase: cyp21a2, 106911572.
2) 11-Deoxycorticosterone <=> Corticosterone. 11-Deoxycorticosterone + 2 Reduced ferredoxin + Oxygen + 2 H+ <=> Corticosterone + 2 Oxidized ferredoxin + H2O (R03851, EC 1.14.15.4). Catalysed by steroid 11beta-monooxygenase: cyp11c1.
3) Corticosterone <=> 18-Hydroxycorticosterone. Reaction R03262. No gene is listed for this step.
4) 18-Hydroxycorticosterone <=> Aldosterone. Reaction R03263. No gene is listed for this step.

[Conjugated bile acid biosynthesis, cholate => taurocholate/glycocholate (module M00106, partly present)]
1) Cholic acid <=> Choloyl-CoA. Reaction R02794. No gene is listed for this step.
2) Choloyl-CoA <=> Taurocholate. Choloyl-CoA + Taurine <=> CoA + Taurocholate (R03720, EC 2.3.1.65). Catalysed by bile acid-CoA:amino acid N-acyltransferase: 106906822.
3) From the product of step 1: Choloyl-CoA <=> Glycocholate. Choloyl-CoA + Glycine <=> CoA + Glycocholate (R03718, EC 2.3.1.65). Catalysed by bile acid-CoA:amino acid N-acyltransferase: 106906822.

[Phosphatidylethanolamine (PE) biosynthesis, PA => PS => PE (module M00093, partly present)]
1) Phosphatidate <=> CDP-diacylglycerol. CTP + Phosphatidate <=> Diphosphate + CDP-diacylglycerol (R01799, EC 2.7.7.41). Catalysed by phosphatidate cytidylyltransferase: cds1 (106922331), cds2 (106927446).
2) CDP-diacylglycerol <=> Phosphatidylserine. Reaction R01800. No gene is listed for this step.
3) Phosphatidylserine <=> Phosphatidylethanolamine. Phosphatidylserine <=> Phosphatidylethanolamine + CO2 (R02055, EC 4.1.1.65). Catalysed by phosphatidylserine decarboxylase: pisd (106904860).
